One subsystem of AGORA2 Photobacterium sp SKA34, a genome-scale metabolic model of Photobacterium sp SKA34, version 2.01: 18 reactions and 10 genes.
Reactions are grouped by the subsystem they have in other AGORA2 strains.

- Glyceraldehyde 3-phosphate + H+ + Pyruvate => CO2 + 1-deoxy-D-xylulose 5-phosphate in the cytoplasm. 1-deoxy-D-xylulose 5-phosphate synthase (EC 4.1.3.37), encoded by Photobacterium_sp_SKA34__.RAST.CDS.857.
- 1-deoxy-D-xylulose 5-phosphate + H+ + NADPH <=> 2-C-methyl-D-erythritol 4-phosphate + NADP+ in the cytoplasm. 1-deoxy-D-xylulose reductoisomerase, reversible (EC 1.1.1.267), encoded by Photobacterium_sp_SKA34__.RAST.CDS.458.
- 2-C-methyl-D-erythritol 4-phosphate + CTP + H+ => 4-(cytidine 5-diphospho)-2-C-methyl-D-erythritol + Diphosphate in the cytoplasm. 2-C-methyl-D-erythritol 4-phosphate cytidylyltransferase (EC 2.7.7.60), encoded by Photobacterium_sp_SKA34__.RAST.CDS.551.
- 4-(cytidine 5-diphospho)-2-C-methyl-D-erythritol + ATP => 2-phospho-4-(cytidine 5-diphospho)-2-C-methyl-D-erythritol + ADP + H+ in the cytoplasm. 4-(cytidine 5-diphospho)-2-C-methyl-D-erythritol kinase (EC 2.7.1.148), encoded by Photobacterium_sp_SKA34__.RAST.CDS.806.
- 2-phospho-4-(cytidine 5-diphospho)-2-C-methyl-D-erythritol => 2-C-methyl-D-erythritol 2,4-cyclodiphosphate + CMP in the cytoplasm. 2-C-methyl-D-erythritol 2,4-cyclodiphosphate synthase (EC 4.6.1.12), encoded by Photobacterium_sp_SKA34__.RAST.CDS.552.
- 2-C-methyl-D-erythritol 2,4-cyclodiphosphate + NADH => 1-hydroxy-2-methyl-2-(E)-butenyl 4-diphosphate + H2O + NAD+ in the cytoplasm. 2C-methyl-D-erythritol 2,4 cyclodiphosphate dehydratase (EC 1.17.7.1), encoded by Photobacterium_sp_SKA34__.RAST.CDS.1569.
- 1-hydroxy-2-methyl-2-(E)-butenyl 4-diphosphate + H+ + NADH => Dimethylallyl diphosphate + H2O + NAD+ in the cytoplasm. 1-hydroxy-2-methyl-2-(E)-butenyl 4-diphosphate reductase (dmpp) (EC 1.17.1.2), encoded by Photobacterium_sp_SKA34__.RAST.CDS.1431.
- 1-hydroxy-2-methyl-2-(E)-butenyl 4-diphosphate + H+ + NADPH <=> Dimethylallyl diphosphate + H2O + NADP+ in the cytoplasm. 4-hydroxy-3-methylbut-2-enyl diphosphate reductase (NADP), reversible (EC 1.17.1.2), encoded by Photobacterium_sp_SKA34__.RAST.CDS.1431.
- 1-hydroxy-2-methyl-2-(E)-butenyl 4-diphosphate + H+ + NADH => H2O + Isopentenyl diphosphate + NAD+ in the cytoplasm. 1-hydroxy-2-methyl-2-(E)-butenyl 4-diphosphate reductase (ipdp) (EC 1.17.1.2), encoded by Photobacterium_sp_SKA34__.RAST.CDS.1431.
- 2-trans,6-trans,10-trans-geranylgeranyl diphosphate(3-) + Isopentenyl diphosphate => all-trans-Pentaprenyl diphosphate + Diphosphate in the cytoplasm. geranylgeranyltranstransferase (EC 2.5.1.81), encoded by Photobacterium_sp_SKA34__.RAST.CDS.1264.
- Isopentenyl diphosphate + all-trans-Pentaprenyl diphosphate => all-trans-Hexaprenyl diphosphate + Diphosphate in the cytoplasm. trans-pentaprenyltranstransferase (EC 2.5.1.90), encoded by Photobacterium_sp_SKA34__.RAST.CDS.1264.
- all-trans-Hexaprenyl diphosphate + Isopentenyl diphosphate => all-trans-Heptaprenyl diphosphate + Diphosphate in the cytoplasm. trans-hexaprenyltranstransferase (EC 2.5.1.30), encoded by Photobacterium_sp_SKA34__.RAST.CDS.1264.
- all-trans-Heptaprenyl diphosphate + Isopentenyl diphosphate => all-trans-Octaprenyl diphosphate + Diphosphate in the cytoplasm. all-trans-Heptaprenyltransferase (EC 2.5.1.90), encoded by Photobacterium_sp_SKA34__.RAST.CDS.1264.
- 1-hydroxy-2-methyl-2-(E)-butenyl 4-diphosphate + H+ + NADPH => H2O + Isopentenyl diphosphate + NADP+ in the cytoplasm. isopentenyl-diphosphateNAD(P)+ oxidoreductase (EC 1.17.1.2), encoded by Photobacterium_sp_SKA34__.RAST.CDS.1431.
- 2 2-trans,6-trans,10-trans-geranylgeranyl diphosphate(3-) <=> Prephytoene diphosphate + Diphosphate in the cytoplasm. geranylgeranyltransferase (EC 2.5.1.32), encoded by Photobacterium_sp_SKA34__.RAST.CDS.3454.
- Prephytoene diphosphate <=> Phytoene + Diphosphate in the cytoplasm. geranylgeranyltransferase (EC 2.5.1.32), encoded by Photobacterium_sp_SKA34__.RAST.CDS.3454.
- Prephytoene diphosphate <=> 15-cis-Phytoene + Diphosphate in the cytoplasm. geranylgeranyltransferase (EC 2.5.1.32), encoded by Photobacterium_sp_SKA34__.RAST.CDS.3454.
- 4-hydroxybenzoate + all-trans-Nonaprenyl diphosphate; solanesyl diphosphate <=> Nonaprenyl-4-hydroxybenzoate + Diphosphate in the cytoplasm. solanesyl-diphosphate:4-hydroxybenzoate nonaprenyltransferase, encoded by Photobacterium_sp_SKA34__.RAST.CDS.125.

Genes: Photobacterium_sp_SKA34__.RAST.CDS.806, Photobacterium_sp_SKA34__.RAST.CDS.1431, Photobacterium_sp_SKA34__.RAST.CDS.458, Photobacterium_sp_SKA34__.RAST.CDS.857, Photobacterium_sp_SKA34__.RAST.CDS.3454, Photobacterium_sp_SKA34__.RAST.CDS.1264, Photobacterium_sp_SKA34__.RAST.CDS.1569, Photobacterium_sp_SKA34__.RAST.CDS.552, Photobacterium_sp_SKA34__.RAST.CDS.551, Photobacterium_sp_SKA34__.RAST.CDS.125

Subsystem: Terpenoid backbone biosynthesis